Organism: Bos taurus
Category: Metabolite Pathway / Metabolic
Propagated by homology from SMP0021589

Description:
A triglyceride (TG, triacylglycerol, TAG, or triacylglyceride) is an ester derived from glycerol and three fatty acids. Triglycerides are the main constituents of body fat in humans and other animals, as well as vegetable fat. They are also present in the blood to enable the bidirectional transference of adipose fat and blood glucose from the liver, and are a major component of human skin oils. (Wikipedia) De novo biosynthesis of triglycerides is also known as the phosphatidic acid pathway, and it is mainly associated with the liver and adipose tissue. All membrane-localized enzymes are coloured dark green in the image. First, dihydroxyacetone phosphate (or glycerone phosphate) from glycolysis is used by the cytosolic enzyme glycerol-3-phosphate dehydrogenase [NAD(+)] to synthesize sn-glycerol 3-phosphate. Second, the mitochondrial outer membrane enzyme glycerol-3-phosphate acyltransferase esterifies an acyl-group to the sn-1 position of sn-glycerol 3-phosphate to form 1-acyl-sn-glycerol 3-phosphate (lysophosphatidic acid or LPA). The next three steps are localized to the endoplasmic reticulum membrane. The enzyme 1-acyl-sn-glycerol-3-phosphate acyltransferase converts LPA into phosphatidic acid (1,2-diacyl-sn-glycerol 3-phosphate) by esterifying an acyl-group to the sn-2 position of the glycerol backbone. Next, magnesium-dependent phosphatidate phosphatase catalyzes the conversion of phosphatidic acid into diacylglycerol. Last, the enzyme diacylglycerol O-acyltransferase synthesizes triacylglycerol from diacylglycerol and a fatty acyl-CoA.

Reactions among these elements:
1. Dihydroxyacetone phosphate + NADH => Glycerol 3-phosphate + NAD; catalysed by Glycerol-3-phosphate dehydrogenase [NAD(+)], cytoplasmic (GPD1)
2. Palmitoleyl-CoA + Glycerol 3-phosphate => Coenzyme A + LysoPA(16:1(9Z)/0:0); catalysed by Glycerol-3-phosphate acyltransferase (GNPAT), glycerol-3-phosphate acyltransferase
3. LysoPA(16:1(9Z)/0:0) + Eicosatetraenoyl-CoA => Coenzyme A + PA(16:1(9Z)/20:4(8Z,11Z,14Z,17Z)); catalysed by 1-Acyl-sn-glycerol-3-phosphate acyltransferase (AGPAT1)
4. PA(16:1(9Z)/20:4(8Z,11Z,14Z,17Z)) + Water => DG(16:1(9Z)/20:4(8Z,11Z,14Z,17Z)/0:0) + Phosphate; catalysed by Phosphatidate phosphatase
5. DG(16:1(9Z)/20:4(8Z,11Z,14Z,17Z)/0:0) + Palmitoleyl-CoA => TG(16:1(9Z)/20:4(8Z,11Z,14Z,17Z)/16:1(9Z)) + Coenzyme A; catalysed by Diacylglycerol O-acyltransferase

Proteins:
Glycerol-3-phosphate dehydrogenase [NAD(+)], cytoplasmic (GPD1, Q5EA88)

Metabolites:
Coenzyme A; DG(16:1(9Z)/20:4(8Z,11Z,14Z,17Z)/0:0); Dihydroxyacetone phosphate; Eicosatetraenoyl-CoA; Glycerol 3-phosphate; Hydrogen Ion; LysoPA(16:1(9Z)/0:0); NAD; NADH; PA(16:1(9Z)/20:4(8Z,11Z,14Z,17Z)); Palmitoleyl-CoA; Phosphate; TG(16:1(9Z)/20:4(8Z,11Z,14Z,17Z)/16:1(9Z)); Water

References:
PMID 16305752, PMID 16276094, PMID 11860120, PMID 19393038, PMID 11827942, PMID 12077321

Pathway: De Novo Triacylglycerol Biosynthesis TG(16:1(9Z)/20:4(8Z,11Z,14Z,17Z)/16:1(9Z)) (SMP0154643)